# Cardiolipin Biosynthesis CL(18:2(9Z,12Z)/20:3(5Z,8Z,11Z)/20:3(5Z,8Z,11Z)/20:5(5Z,8Z,11Z,14Z,17Z)) (SMP0085386, PW086404)

Organism: Caenorhabditis elegans
Category: Metabolite Pathway / Metabolic

## Summary
Cardiolipin (CL) is an important component of the inner mitochondrial membrane where it constitutes about 20% of the total lipid composition. It is essential for the optimal function of numerous enzymes that are involved in mitochondrial energy metabolism (Wikipedia). Cardiolipin biosynthesis occurs mainly in the mitochondria, but there also exists an alternative synthesis route for CDP-diacylglycerol that takes place in the endoplasmic reticulum. This second route may supplement this pathway. All membrane-localized enzymes are coloured dark green in the image. First, dihydroxyacetone phosphate (or glycerone phosphate) from glycolysis is used by the cytosolic enzyme glycerol-3-phosphate dehydrogenase [NAD(+)] to synthesize sn-glycerol 3-phosphate. Second, the mitochondrial outer membrane enzyme glycerol-3-phosphate acyltransferase esterifies an acyl-group to the sn-1 position of sn-glycerol 3-phosphate to form 1-acyl-sn-glycerol 3-phosphate (lysophosphatidic acid or LPA). Third, the enzyme 1-acyl-sn-glycerol-3-phosphate acyltransferase converts LPA into phosphatidic acid (PA or 1,2-diacyl-sn-glycerol 3-phosphate) by esterifying an acyl-group to the sn-2 position of the glycerol backbone. PA is then transferred to the inner mitochondrial membrane to continue cardiolipin synthesis. Fourth, magnesium-dependent phosphatidate cytidylyltransferase catalyzes the conversion of PA into CDP-diacylglycerol. Fifth, CDP-diacylglycerol--glycerol-3-phosphate 3-phosphatidyltransferase synthesizes phosphatidylglycerophosphate (PGP). Sixth, phosphatidylglycerophosphatase and protein-tyrosine phosphatase dephosphorylates PGP to form phosphatidylglycerol (PG). Last, cardiolipin synthase catalyzes the synthesis of cardiolipin by transferring a phosphatidyl group from a second CDP-diacylglycerol to PG.

## Reactions and transport
1. NADH + Dihydroxyacetone phosphate + Hydrogen Ion => NAD + Glycerol 3-phosphate; catalyst: Glycerol-3-phosphate dehydrogenase [NAD(+)], cytoplasmic (gpdh-2)
2. Linoleoyl-CoA + Glycerol 3-phosphate => Coenzyme A + LPA(18:2(9Z,12Z)/0:0); catalyst: Probable glycerol-3-phosphate acyltransferase, mitochondrial (acl-6)
3. LPA(18:2(9Z,12Z)/0:0) + Meadoyl-CoA => Coenzyme A + PA(18:2(9Z,12Z)/20:3(5Z,8Z,11Z)); catalyst: Putative 1-acyl-sn-glycerol-3-phosphate acyltransferase acl-1 (acl-1)
4. Transport: PA(18:2(9Z,12Z)/20:3(5Z,8Z,11Z)) [Mitochondrial Outer Membrane] => PA(18:2(9Z,12Z)/20:3(5Z,8Z,11Z)) [Mitochondrial Inner Membrane]
5. Cytidine triphosphate + PA(18:2(9Z,12Z)/20:3(5Z,8Z,11Z)) => CDP-DG(18:2(9Z,12Z)/20:3(5Z,8Z,11Z)) + Pyrophosphate; catalyst: Phosphatidate cytidylyltransferase (cdgs-1); EC 2.7.7.41
6. CDP-DG(18:2(9Z,12Z)/20:3(5Z,8Z,11Z)) + Glycerol 3-phosphate => Cytidine monophosphate + PGP(18:2(9Z,12Z)/20:3(5Z,8Z,11Z)); catalyst: CDP-diacylglycerol--glycerol-3-phosphate 3-phosphatidyltransferase (pgs-1); EC 2.7.8.5
7. Water + PGP(18:2(9Z,12Z)/20:3(5Z,8Z,11Z)) => PG(18:2(9Z,12Z)/20:3(5Z,8Z,11Z)) + Phosphate; catalyst: Uncharacterized protein (F13D11.3)
8. CDP-DG(20:3(5Z,8Z,11Z)/20:5(5Z,8Z,11Z,14Z,17Z)) + PG(18:2(9Z,12Z)/20:3(5Z,8Z,11Z)) => Cytidine monophosphate + CL(18:2(9Z,12Z)/20:3(5Z,8Z,11Z)/20:3(5Z,8Z,11Z)/20:5(5Z,8Z,11Z,14Z,17Z)); catalyst: Probable cardiolipin synthase (CMP-forming) (crls-1)

## Linked pathways
Glycolysis via Dihydroxyacetone phosphate

## Proteins
Probable glycerol-3-phosphate dehydrogenase 2 (gpdh-2, P34517); Probable cardiolipin synthase (CMP-forming) (crls-1, O01916); Uncharacterized protein (F13D11.3, Q19388); CDP-diacylglycerol--glycerol-3-phosphate 3-phosphatidyltransferase (pgs-1, Q9BL79); Phosphatidate cytidylyltransferase (cdgs-1, P53439); Putative 1-acyl-sn-glycerol-3-phosphate acyltransferase acl-1 (acl-1, Q93841); Probable glycerol-3-phosphate acyltransferase, mitochondrial (acl-6, Q22949)

## Metabolites
CDP-DG(18:2(9Z,12Z)/20:3(5Z,8Z,11Z)); CDP-DG(20:3(5Z,8Z,11Z)/20:5(5Z,8Z,11Z,14Z,17Z)); CL(18:2(9Z,12Z)/20:3(5Z,8Z,11Z)/20:3(5Z,8Z,11Z)/20:5(5Z,8Z,11Z,14Z,17Z)); Coenzyme A; Cytidine monophosphate; Cytidine triphosphate; Dihydroxyacetone phosphate; Glycerol 3-phosphate; Hydrogen Ion; LPA(18:2(9Z,12Z)/0:0); Linoleoyl-CoA; Meadoyl-CoA; NAD; NADH; PA(18:2(9Z,12Z)/20:3(5Z,8Z,11Z)); PG(18:2(9Z,12Z)/20:3(5Z,8Z,11Z)); PGP(18:2(9Z,12Z)/20:3(5Z,8Z,11Z)); Phosphate; Pyrophosphate; Water

## References
PMID 22409430, PMID 28978773, PMID 26121959, PMID 7906398, PMID 9851916, PMID 24449268